# Amino sugar and nucleotide sugar metabolism - Alteromonas mediterranea DE
KEGG pathway amc00520
Organism: Alteromonas mediterranea DE (Prokaryotes > Bacteria > other Gammaproteobacteria > Alteromonas)
The steps and any description are KEGG's general ones. This genome's genes are matched to them by orthology.
Only part of this genome's gene assignments is listed here.
Class: Metabolism > Glycan biosynthesis and metabolism

## UDP-Glc biosynthesis, Glc => UDP-Glc (module M00549, complete in this genome)
1) alpha-D-Glucose => alpha-D-Glucose 6-phosphate. ATP + alpha-D-Glucose <=> ADP + alpha-D-Glucose 6-phosphate (R01786, EC 2.7.1.2). Catalysed by glucokinase: MADE_1011690.
2) alpha-D-Glucose 6-phosphate <=> D-Glucose 1-phosphate. D-Glucose 1-phosphate <=> alpha-D-Glucose 6-phosphate (R00959, EC 5.4.2.2). Catalysed by phosphoglucomutase: MADE_1007745.
3) D-Glucose 1-phosphate <=> UDP-glucose. UTP + D-Glucose 1-phosphate <=> Diphosphate + UDP-glucose (R00289, EC 2.7.7.9). Catalysed by UTP--glucose-1-phosphate uridylyltransferase: MADE_1004865.

## UDP-GlcNAc biosynthesis, prokaryotes, Fru-6P => UDP-GlcNAc (module M00909, complete in this genome)
1) D-Fructose 6-phosphate => D-Glucosamine 6-phosphate. Reaction R00768.
2) D-Glucosamine 6-phosphate <=> alpha-D-Glucosamine 1-phosphate. alpha-D-Glucosamine 1-phosphate <=> D-Glucosamine 6-phosphate (R02060, EC 5.4.2.10). Catalysed by phosphoglucosamine mutase: glmM (MADE_000001021895).
3) alpha-D-Glucosamine 1-phosphate => N-Acetyl-alpha-D-glucosamine 1-phosphate. Acetyl-CoA + alpha-D-Glucosamine 1-phosphate <=> CoA + N-Acetyl-alpha-D-glucosamine 1-phosphate (R05332, EC 2.3.1.157). Catalysed by bifunctional UDP-N-acetylglucosamine pyrophosphorylase / glucosamine-1-phosphate N-acetyltransferase: glmU (MADE_1019470).
4) N-Acetyl-alpha-D-glucosamine 1-phosphate => UDP-N-acetyl-alpha-D-glucosamine. UTP + N-Acetyl-alpha-D-glucosamine 1-phosphate <=> Diphosphate + UDP-N-acetyl-alpha-D-glucosamine (R00416, EC 2.7.7.23). Catalysed by bifunctional UDP-N-acetylglucosamine pyrophosphorylase / glucosamine-1-phosphate N-acetyltransferase: glmU.

## GDP-Man biosynthesis, Fru-6P => GDP-Man (module M01000, complete in this genome)
1) D-Fructose 6-phosphate <=> D-Mannose 6-phosphate. D-Mannose 6-phosphate <=> D-Fructose 6-phosphate (R00772, EC 5.3.1.8). Catalysed by mannose-1-phosphate guanylyltransferase / mannose-6-phosphate isomerase: cpsB (MADE_1008100).
2) D-Mannose 6-phosphate <=> D-Mannose 1-phosphate (R01818, EC 5.4.2.8). Catalysed by phosphomannomutase: MADE_1009460, MADE_1013920.
3) D-Mannose 1-phosphate <=> GDP-mannose. GTP + D-Mannose 1-phosphate <=> Diphosphate + GDP-mannose (R00885, EC 2.7.7.13). Catalysed by mannose-1-phosphate guanylyltransferase: cpsB, cpsB (MADE_1013915).

## UDP-Gal biosynthesis, Gal => UDP-Gal (module M00554, complete in this genome)
1) alpha-D-Galactose => alpha-D-Galactose 1-phosphate. ATP + alpha-D-Galactose <=> ADP + alpha-D-Galactose 1-phosphate (R01092, EC 2.7.1.6). Catalysed by galactokinase: MADE_1001140.
2) alpha-D-Galactose 1-phosphate <=> UDP-alpha-D-galactose. UDP-glucose + alpha-D-Galactose 1-phosphate <=> D-Glucose 1-phosphate + UDP-alpha-D-galactose (R00955, EC 2.7.7.12). Catalysed by UDPglucose--hexose-1-phosphate uridylyltransferase: MADE_1001135.

## UDP-GlcA/GalA biosynthesis, UDP-Glc => UDP-GlcA => UDP-GalA (module M00999, complete in this genome)
1) UDP-glucose => UDP-glucuronate. UDP-glucose + H2O + 2 NAD+ <=> UDP-glucuronate + 2 NADH + 2 H+ (R00286, EC 1.1.1.22). Catalysed by UDPglucose 6-dehydrogenase: MADE_1013795.
2) UDP-glucuronate <=> UDP-D-galacturonate (R01385, EC 5.1.3.6). Catalysed by UDP-glucuronate 4-epimerase: MADE_1013075.

## Further reactions
  1,6-Anhydro-N-acetyl-beta-muramate => N-Acetylmuramic acid 6-phosphate. ATP + 1,6-Anhydro-N-acetyl-beta-muramate + H2O <=> ADP + N-Acetylmuramic acid 6-phosphate (R12755, EC 2.7.1.170). Catalysed by anhydro-N-acetylmuramic acid kinase: MADE_1015855.
  UDP-glucose <=> UDP-alpha-D-galactose (R00291, EC 5.1.3.2). Catalysed by UDP-glucose 4-epimerase: MADE_1001165, MADE_1004810.
  Chitobiose => N-Acetyl-D-glucosamine. Chitobiose + H2O <=> 2 N-Acetyl-D-glucosamine (R00022, EC 3.2.1.52). Catalysed by beta-N-acetylhexosaminidase: MADE_1008305.
  N-Acetylmuramic acid 6-phosphate <=> N-Acetyl-D-glucosamine 6-phosphate. (R)-Lactate + N-Acetyl-D-glucosamine 6-phosphate <=> N-Acetylmuramic acid 6-phosphate + H2O (R08555, EC 4.2.1.126). Catalysed by N-acetylmuramic acid 6-phosphate etherase: murQ (MADE_1002980).
  D-Glucose 1-phosphate <=> ADP-glucose. ATP + D-Glucose 1-phosphate <=> Diphosphate + ADP-glucose (R00948, EC 2.7.7.27). Catalysed by glucose-1-phosphate adenylyltransferase: glgC (MADE_1008400).
  D-Glucose 1-phosphate => dTDP-glucose. dTTP + D-Glucose 1-phosphate <=> Diphosphate + dTDP-glucose (R02328, EC 2.7.7.24). Catalysed by glucose-1-phosphate thymidylyltransferase: MADE_1013815.

## Modules complete in this genome
  UDP-Glc biosynthesis, Glc => UDP-Glc (M00549)
  UDP-Gal biosynthesis, Gal => UDP-Gal (M00554)
  UDP-GlcNAc biosynthesis, prokaryotes, Fru-6P => UDP-GlcNAc (M00909)
  UDP-MurNAc biosynthesis, Fru-6P => UDP-MurNAc (M00995)
  UDP-GlcA/GalA biosynthesis, UDP-Glc => UDP-GlcA => UDP-GalA (M00999)
  GDP-Man biosynthesis, Fru-6P => GDP-Man (M01000)
